superpathway of 5-aminoimidazole ribonucleotide biosynthesis in Escherichia coli O157:H7 str. Sakai
Subsystem of Escherichia_coli_O157:H7_str._Sakai_Metacyc (JunGeng/Microbiota-D3), a genome-scale metabolic model of Escherichia coli O157:H7 str. Sakai. It holds 5 reactions and 5 genes.

reaction | equation | compartment | EC | gene rule | PMID
GLYRIBONUCSYN-RXN: phosphoribosylaminemdashglycine ligase;phosphoribosylglycinamidine synthetase;phosphoribosylglycinamide ligase | 5-phospho-beta-D-ribosylamine + ATP + glycine -> N1-(5-phospho-beta-D-ribosyl)glycinamide + ADP + H+ + phosphate | system | 6.3.4.13 | purD | -
GARTRANSFORMYL2-RXN: phosphoribosylglycinamide formyltransferase | N1-(5-phospho-beta-D-ribosyl)glycinamide + ATP + formate -> N2-formyl-N1-(5-phospho-beta-D-ribosyl)glycinamide + ADP + H+ + phosphate | system | - | purT | -
FGAMSYN-RXN: phosphoribosylformylglycinamidine synthase;phosphoribosylformylglycinamide synthetase;phosphoribosylformylglycinamidine synthetase | N2-formyl-N1-(5-phospho-beta-D-ribosyl)glycinamide + ATP + L-glutamine + H2O -> 2-(formamido)-N1-(5-phospho-beta-D-ribosyl)acetamidine + ADP + L-glutamate + H+ + phosphate | system | 6.3.5.3 | purL | -
AIRS-RXN: phosphoribosylformylglycinamidine cyclo-ligase;phosphoribosylformylglycinamide cyclo-ligase;phosphoribosylaminoimidazole synthetase | 2-(formamido)-N1-(5-phospho-beta-D-ribosyl)acetamidine + ATP -> 5-amino-1-(5-phospho-beta-D-ribosyl)imidazole + ADP + H+ + phosphate | system | 6.3.3.1 | purM | -
PRPPAMIDOTRANS-RXN: amidophosphoribosyltransferase;phosphoribosylpyrophosphate amidotransferase | 5-phospho-beta-D-ribosylamine + L-glutamate + diphosphate <-> L-glutamine + 5-phospho-alpha-D-ribose 1-diphosphate + H2O | system | 2.4.2.14 | purF | -

Genes: purD, purT, purL, purM, purF